MegaModel for ASV01569 from 3 GCFs (ModelSEED/ProjectNotebooks): Folate Metabolism
Organism: Lactobacillus ultunensis DSM 16047
13 reactions and 13 genes.
The model file names no subsystems; reactions are grouped by the subsystem or pathway that their identifiers have in BiGG, VMH, KEGG or MetaCyc, so a group may be only a fragment of its pathway.

1. Meso-diaminopimelate D-dehydrogenase, EC 1.4.1.16
   meso-2,6-Diaminoheptanedioate + H2O + NADP+ ⇌ L-2-Amino-6-oxopimelate + H+ + NADPH + Ammonium  (cytosol)
   Genes: 525365.3.170.peg

2. dihydrofolate reductase, EC 1.5.1.3
   7,8-Dihydrofolate + NADP+ ⇌ Folate + NADPH  (cytosol)
   Genes: 525365.3.peg.209

3. 5-Formethyltetrahydrofolate Cyclo-Ligase, EC 6.3.3.2
   5-formyltetrahydrofolate(2-) + ATP → 5,10-Methenyltetrahydrofolate + ADP + phosphate  (cytosol)
   Genes: 525365.3.peg.1499

4. Methenyltetrahydrofolate Cyclohydrolase, EC 3.5.4.9
   H2O + 5,10-Methenyltetrahydrofolate ⇌ 10-Formyltetrahydrofolate + H+  (cytosol)
   Genes: 525365.3.peg.1206 or 525365.3.peg.85

5. Folylpolyglutamate Synthetase (10Fthf), EC 6.3.2.17
   10-Formyltetrahydrofolate + ATP + 4 L-glutamate → 10-formyltetrahydrofolate-[Glu](5) + ADP + 3 H2O + H+ + phosphate  (cytosol)
   Genes: 525365.3.peg.1338

6. Methylenetetrahydrofolate Dehydrogenase (NADP), EC 1.5.1.5
   5,10-Methylenetetrahydrofolate + NADP+ ⇌ 5,10-Methenyltetrahydrofolate + NADPH  (cytosol)
   Genes: 525365.3.peg.85

7. aminomethyltransferase
   5-formyltetrahydrofolate(2-) + H+ ⇌ H2O + 5,10-Methenyltetrahydrofolate  (cytosol)
   Genes: WP_013642315.1 or LAC30SC_RS08205

8. alkaline phosphatase (Dihydroneopterin), EC 3.1.3.1
   7,8-dihydroneopterin 3-triphosphate(4-) + 3 H2O → Dihydroneopterin + 2 H+ + 3 phosphate  (cytosol)
   Genes: WP_013437572.1 or WP_013641817.1

9. Glutamate formiminotransferase (EC 2.1.2.5) @ Glutamate formyltransferase
   5-Formiminotetrahydrofolate + L-glutamate ⇌ N-Formimidoyl-L-glutamate + H+ + 5,6,7,8-Tetrahydrofolate  (cytosol)
   Genes: LAC30SC_RS07205 or WP_013642174.1

10. TetrahydrofolateL-glutamate gamma-ligase (ADP-forming), EC 6.3.2.17
   ATP + L-glutamate + 5,6,7,8-Tetrahydrofolate → Tetrahydrofolyl-[Glu](2) + ADP + H+ + phosphate  (cytosol)
   Genes: 525365.3.1338_11_19.peg

11. Formate-Tetrahydrofolate Ligase, EC 6.3.2.17
   ATP + Formate + 5,6,7,8-Tetrahydrofolate → 10-Formyltetrahydrofolate + ADP + phosphate  (cytosol)
   Genes: 525365.3.peg.1206

12. Glycine Cleavage System, EC 2.1.2.10
   Glycine + NAD+ + 5,6,7,8-Tetrahydrofolate → CO2 + 5,10-Methylenetetrahydrofolate + NADH + Ammonium  (cytosol)
   Genes: LAC30SC_RS08205 or WP_013642315.1

13. methylenetetrahydrofolate reductase NADPH2, EC 1.5.1.20
   5-Methyltetrahydrofolate + NADP+ ⇌ 2 H+ + 5,10-Methylenetetrahydrofolate + NADPH  (cytosol)

Genes: 525365.3.170.peg, 525365.3.peg.209, 525365.3.peg.1338, 525365.3.1338_11_19.peg, 525365.3.peg.1499, 525365.3.peg.1206, 525365.3.peg.85, WP_013437572.1, WP_013641817.1, WP_013642315.1, LAC30SC_RS08205, LAC30SC_RS07205, WP_013642174.1